Pathway: Protein export - Nostoc sp. PCC 7120
KEGG pathway ana03060
Organism: Nostoc sp. PCC 7120 (Prokaryotes > Bacteria > Cyanobacteriota > Nostoc)
Projected from a reference pathway through KEGG orthologs, so not all of it need apply to this organism.
Class: Genetic Information Processing > Folding, sorting and degradation

Genes
  secY (all4197): preprotein translocase SecY subunit [K03076]
  secE (asr5298): secretory protein [K03073]
  asl4181: hypothetical protein [K03075]
  secD (all0121): protein-export membrane protein [K03072]
  secF (all0120): protein-export membrane protein [K03074]
  alr3415: hypothetical protein [K03217]
  secA (alr4851): preprotein translocase SecA subunit [K03070; EC 7.4.2.8]
  alr1952: signal recognition particle protein [K03106; EC 3.6.5.4]
  ffs: probable 7SL RNA [K01983]
  ftsY (all1759): cell division protein [K03110]
  all2244: similar to arsenical pump-driving ATPase [K01551; EC 7.3.2.7, 7.3.-.-]
  all2700: probable arsenical pump-driving ATPase [K01551; EC 7.3.2.7, 7.3.-.-]
  asl0845: hypothetical protein [K03116]
  asr3878: hypothetical protein [K03116]
  all2456: hypothetical protein [K03118]
  alr2304: signal peptidase I [K03100; EC 3.4.21.89]
  alr2975: signal peptidase I [K03100; EC 3.4.21.89]
  alr4577: lipoprotein signal peptidase [K03101; EC 3.4.23.36]
